One subsystem of ModelinRefCondition_dgdg181_c (bgoli/cbmpy-dev), a genome-scale metabolic model of an organism or community that the file does not name: 7 reactions.
The model file names no subsystems; reactions are grouped by the subsystem or pathway that their identifiers have in BiGG, VMH, KEGG or MetaCyc, so a group may be only a fragment of its pathway.

1. 1,4-dihydroxy-2-naphthoate phytyltransferase
   2 Oxidized ferredoxin + Phytyl diphosphate + 1,4-Dihydroxy-2-naphthoate → H+ + CO2 + Diphosphate + 2 Reduced ferredoxin + Demethylphylloquinone  (cytosol)

2. homogenitisate phytyltransferase, EC 2.5.1.115
   H+ + Homogentisate + Phytyl diphosphate → CO2 + Diphosphate + 2-Methyl-6-phytylquinol  (cytosol)

3. tocopherol cyclase (d), EC 5.5.1.24
   2-Methyl-6-phytylquinol → delta-Tocopherol  (cytosol)

4. tocopherol O-methyltransferase(2), EC 2.1.1.95
   S-Adenosyl-L-methionine + delta-Tocopherol ⇌ H+ + S-Adenosyl-L-homocysteine + beta-Tocopherol  (cytosol)

5. 2-methyl-6-phytylbenzoquinone methyltransferase, EC 2.1.1.295
   S-Adenosyl-L-methionine + 2-Methyl-6-phytylquinol ⇌ H+ + S-Adenosyl-L-homocysteine + 2,3-Dimethyl-5-phytylquinol  (cytosol)

6. tocopherol cyclase (g), EC 5.5.1.24
   2,3-Dimethyl-5-phytylquinol ⇌ gamma-Tocopherol  (cytosol)

7. tocopherol O-methyltransferase, EC 2.1.1.95
   S-Adenosyl-L-methionine + gamma-Tocopherol ⇌ H+ + S-Adenosyl-L-homocysteine + alpha-Tocopherol  (cytosol)

Subsystem: Ubiquinone and other pterpenoids biosynthesis